One subsystem of 1262966.0 (lanl/friendlyNets), a genome-scale metabolic model of Candidatus Apopatosoma intestinale: 10 reactions and 7 genes.
The model file names no subsystems; reactions are grouped by the subsystem or pathway that their identifiers have in BiGG, VMH, KEGG or MetaCyc, so a group may be only a fragment of its pathway.

1. ATP:D-tagatose-6-phosphate 1-phosphotransferase, EC 2.7.1.11, 2.7.1.144, 2.7.1.56
   D-Tagatose 6-phosphate + ATP -> D-Tagatose 1,6-biphosphate + ADP + H+  (cytosol)
   Genes: CCZ20304.1

2. UDPglucose 4-epimerase, EC 5.1.3.2
   UDP-glucose <-> UDP-galactose  (cytosol)
   Genes: CCZ20126.1 or CCZ19754.1

3. UDPglucose:alpha-D-galactose-1-phosphate uridylyltransferase, EC 2.7.7.12
   UDP-glucose + D-Galactose 1-phosphate <-> UDP-galactose + Glucose-1-phosphate  (cytosol)
   Genes: CCZ20395.1

4. N-Acetyl-D-galactosamine 6-phosphate amidohydrolase, EC 3.5.1.25
   N-Acetyl-D-galactosamine 6-phosphate + H2O <-> D-Galactosamine 6-phosphate + Acetate  (cytosol)
   Genes: CCZ20568.1

5. a-galactosidase (stachyose), EC 3.2.1.22
   Stachyose + H2O -> Galactose + Melitose  (cytosol)
   Genes: CCZ19598.1

6. melibiose galactohydrolase, EC 3.2.1.22
   Melibiose + H2O <-> D-Glucose + Galactose  (cytosol)
   Genes: CCZ19598.1

7. ATP:D-galactose 1-phosphotransferase, EC 2.7.1.6
   ATP + Galactose -> ADP + H+ + D-Galactose 1-phosphate  (cytosol)
   Genes: CCZ20011.1

8. UTP:alpha-D-galactose-1-phosphate uridylyltransferase, EC 2.7.7.10
   D-Galactose 1-phosphate + UTP -> PPi + UDP-galactose  (cytosol)
   Genes: CCZ20395.1

9. Raffinose galactohydrolase, EC 3.2.1.22
   Melitose + H2O -> Sucrose + Galactose  (cytosol)
   Genes: CCZ19598.1

10. rxn03838, EC 3.2.1.22
   Manninotriose + H2O -> Galactose + Melibiose  (cytosol)
   Genes: CCZ19598.1

Genes: CCZ20304.1, CCZ20126.1, CCZ19754.1, CCZ19598.1, CCZ20395.1, CCZ20568.1, CCZ20011.1

Subsystem: Galactose metabolism